Phenylalanine metabolism in Solobacterium moorei (metagenomic species pangenome msp_1156)
Subsystem of Gut microbiome atlas model msp_1156, a genome-scale metabolic model of Solobacterium moorei (metagenomic species pangenome msp_1156). It holds 6 reactions.
The model file names no subsystems; reactions are grouped by the subsystem or pathway that their identifiers have in BiGG, VMH, KEGG or MetaCyc, so a group may be only a fragment of its pathway.

1. acetaldehyde:NAD+ oxidoreductase (CoA-acetylating) (rxn00171), EC 1.2.1.10
   NAD + CoA + Acetaldehyde -> NADH + Acetyl-CoA + H+  (cytosol)

2. L-Phenylalanine:2-oxoglutarate aminotransferase (rxn00493), EC 2.6.1.1, 2.6.1.1, 2.6.1.9, 2.6.1.5, 2.6.1.57, 2.6.1.58, 2.6.1.9
   2-Oxoglutarate + L-Phenylalanine <-> L-Glutamate + Phenylpyruvate  (cytosol)

3. N-Benzoylglycine amidohydrolase (rxn01037), EC 3.5.1.32
   H2O + Hippurate <-> Glycine + Benzoate  (cytosol)

4. S-Adenosyl-L-methionine:caffeoyl-CoA 3-O-methyltransferase (rxn01426), EC 2.1.1.104
   S-Adenosyl-L-methionine + Caffeoyl-CoA -> S-Adenosyl-homocysteine + H+ + Feruloyl-CoA  (cytosol)

5. 2-hydroxy-6-ketonona-2,4-dienedioic acid hydrolase (rxn01895), EC 3.7.1.-
   H2O + 2-Hydroxy-6-oxonona-2,4-diene-1,9-dioate -> Succinate + H+ + Oxopent-4-enoate  (cytosol)

6. 2-hydroxy-6-ketononotrienedioate hydrolase (rxn04604), EC 3.7.1.-
   H2O + 2-Hydroxy-6-ketononatrienedioate -> H+ + Fumarate + Oxopent-4-enoate  (cytosol)